vh2_transposed_filled_constrained (YahyaFarooqi/AntiGEM): Lipids
Organism: Bacillus subtilis subsp. subtilis str. 168
28 reactions and 21 genes.
The model file names no subsystems; reactions are grouped by the subsystem or pathway that their identifiers have in BiGG, VMH, KEGG or MetaCyc, so a group may be only a fragment of its pathway.

1. Acetyl CoA C acyltransferase  decanoyl CoA (ACACT5r_1), EC 2.3.1.16
   Acetyl-CoA + Decanoyl CoA <=> 3-Oxododecanoyl-CoA + Coenzyme A  (cytosol)
   Genes: fadA [BSU32830]

2. Acetyl CoA C acyltransferase  dodecanoyl CoA (ACACT6r_1)
   Acetyl-CoA + Dodecanoyl CoA n C120CoA <=> 3-Oxotetradecanoyl-CoA + Coenzyme A  (cytosol)
   Genes: fadA [BSU32830]

3. 3 hydroxyacyl CoA dehydrogenase  acetoacetyl CoA (HACD1_1), EC 1.1.1.35
   Acetoacetyl-CoA + H+ + Nicotinamide adenine dinucleotide - reduced <=> S 3 Hydroxybutyryl CoA + Nicotinamide adenine dinucleotide  (cytosol)
   Genes: fadN [BSU32840] or mmgB [BSU24160]

4. 3 hydroxyacyl CoA dehydratase  3 hydroxybutanoyl CoA (ECOAH1_1), EC 4.2.1.150, 4.2.1.17, 4.2.1.55
   S 3 Hydroxybutyryl CoA <=> Crotonoyl-CoA + H2O  (cytosol)
   Genes: ldeF [BSU18220] or fadB [BSU28540]

5. Enoyl CoA hydratase  bacterial (ECOAH2c), EC 4.2.1.17
   2-Methylprop-2-enoyl-CoA + H2O + H+ <=> S 3 Hydroxyisobutyryl CoA  (cytosol)
   Genes: ldeF [BSU18220] or fadB [BSU28540]

6. 3 hydroxyacyl CoA dehydratase  3 hydroxydodecanoyl CoA (ECOAH5_1), EC 4.2.1.17, 4.2.1.74
   (S)-3-Hydroxydodecanoyl-CoA <=> H2O + Trans Dodec 2 enoyl CoA  (cytosol)
   Genes: fadB [BSU28540] or ldeF [BSU18220]

7. Acyl CoA dehydrogenase  dodecanoyl CoA (ACOAD5_1)
   Dodecanoyl CoA n C120CoA + Nicotinamide adenine dinucleotide <=> H+ + Nicotinamide adenine dinucleotide - reduced + Trans Dodec 2 enoyl CoA  (cytosol)
   Genes: mmgC [BSU24150] or acdA [BSU37170]

8. Fatty acid  CoA ligase  Iso C140 (FACOAL140_ISO)
   ATP + Coenzyme A + Fatty acid (Iso-C14:0) <=> AMP + Iso C140 CoA + Diphosphate  (cytosol)
   Genes: ldeI [BSU18250] or yhfT [BSU10360] or lcfA [BSU28560] or lcfB [BSU10270]

9. 1 acylglycerol 3 phosphate O acyltransferase (AGPATr_BS)
   0.01 1 Acyl sn glycerol 3 phsophate + 0.07 Iso C170 CoA + 0.17 Anteiso C170 CoA + 0.01 Iso C140 CoA + 0.2 Iso C150 CoA + 0.34 Anteiso C150 CoA + 0.05 Iso C160 CoA + 0.1 Palmitoyl-CoA (n-C16:0CoA) + 0.03 Stearyl CoA n C180CoA + 0.03 Tetradecanoyl-CoA (n-C14:0CoA) <=> 0.01 1 2 diacyl sn glycerol 3 phosphate + Coenzyme A  (cytosol)
   Genes: plsC [BSU09540]

10. Phosphatidic acid phosphatase (PAP_BS)
   0.01 1 2 diacyl sn glycerol 3 phosphate + H2O => 0.01 1 2 diacylglycerol + Phosphate  (cytosol)

11. UDP glucosyltransferase  monoglucosyl (UGT1_BS)
   0.01 1 2 diacylglycerol + UDPglucose => H+ + 0.01 Monoglucosyl 1 2 diacylglycerol + UDP  (cytosol)
   Genes: ugtP [BSU21920]

12. UDP glucosyltransferase  triglucosyl (UGT2_BS)
   0.01 1 2 diacylglycerol + 3 UDPglucose => 3 H+ + 0.01 Triglucosyl 1 2 diacylglycerol + 3 UDP  (cytosol)
   Genes: ugtP [BSU21920]

13. UDP glucosyltransferase  diglucosyl (UGT_BS)
   0.01 1 2 diacylglycerol + 2 UDPglucose => 0.01 Diglucosyl 1 2 diacylglycerol + 2 H+ + 2 UDP  (cytosol)
   Genes: ugtP [BSU21920]

14. Phosphatidate cytidylyltransferase (PHCYT_BS)
   0.01 1 2 diacyl sn glycerol 3 phosphate + CTP + H+ => 0.01 CDPdiacylglycerol B subtilis + Diphosphate  (cytosol)
   Genes: cdsA [BSU16540]

15. CDPdiacylglycerolsn glycerol 3 phosphate 3 phosphatidyltransferase (CDGPT_BS)
   0.01 CDPdiacylglycerol B subtilis + Glycerol 3-phosphate => CMP + H+ + 0.01 Phosphatidylglycerophosphate B subtilis  (cytosol)
   Genes: pgsA [BSU16920]

16. Phosphatidylglycerophosphate phosphohydrolase (PGPPH_BS)
   H2O + 0.01 Phosphatidylglycerophosphate B subtilis => 0.01 Phosphatidylglycerol B subtils + Phosphate  (cytosol)

17. Cardiolipin synthase (CLPNS2_BS)
   0.02 Phosphatidylglycerol B subtils => 0.01 Cardiolipin B subtilis + Glycerol  (cytosol)
   Genes: clsB [BSU37190] or clsC [BSU37240] or clsA [BSU36590]

18. Lysylphosphatidylglycerol synthesis (LYSLG_BS)
   ATP + L-Lysine + 0.01 Phosphatidylglycerol B subtils => AMP + H+ + 0.01 Lysylphophatidylglycerol + Diphosphate  (cytosol)
   Genes: BG12900

19. CDPdiacylglycerol serine O phosphatidyltransferase (CDPDSP_BS)
   0.01 CDPdiacylglycerol B subtilis + L-Serine => CMP + H+ + 0.01 Phosphatidylserine B subtilis  (cytosol)
   Genes: pssA [BSU02270]

20. Phosphatidylserine decarboxylase (PSDC_BS)
   0.01 Phosphatidylserine B subtilis => CO2 + 0.01 Phosphatidylethanolamine B subtilis  (cytosol)
   Genes: psd [BSU02290]

21. Glycerol 3 phosphate O acyltransferase (G3POA_BS)
   0.07 Iso C170 CoA + 0.17 Anteiso C170 CoA + 0.01 Iso C140 CoA + 0.2 Iso C150 CoA + 0.34 Anteiso C150 CoA + 0.05 Iso C160 CoA + Glycerol 3-phosphate + 0.1 Palmitoyl-CoA (n-C16:0CoA) + 0.03 Stearyl CoA n C180CoA + 0.03 Tetradecanoyl-CoA (n-C14:0CoA) => 0.01 1 Acyl sn glycerol 3 phsophate + Coenzyme A  (cytosol)

22. Fatty acid  CoA ligase  Iso C150 (FACOAL150_ISO)
   ATP + Coenzyme A + Fatty acid (Iso-C15:0) <=> AMP + Iso C150 CoA + Diphosphate  (cytosol)
   Genes: yhfT [BSU10360] or ldeI [BSU18250] or lcfA [BSU28560] or lcfB [BSU10270]

23. Acyl CoA dehydrogenase  decanoyl CoA (ACOAD4_1), EC 1.3.99.3
   Decanoyl CoA + Nicotinamide adenine dinucleotide <=> Trans-Dec-2-enoyl-CoA + H+ + Nicotinamide adenine dinucleotide - reduced  (cytosol)
   Genes: acdA [BSU37170] or mmgC [BSU24150]

24. Acyl-CoA dehydrogenase (hexadecanoyl-CoA) (ACOAD7)
   Nicotinamide adenine dinucleotide + Palmitoyl-CoA (n-C16:0CoA) <=> H+ + Trans-Hexadec-2-enoyl-CoA + Nicotinamide adenine dinucleotide - reduced  (cytosol)
   Genes: mmgC [BSU24150] or acdA [BSU37170]

25. Fatty acid  CoA ligase  Iso C170 (FACOAL170_ISO)
   ATP + Coenzyme A + Fatty acid (Iso-C17:0) <=> AMP + Iso C170 CoA + Diphosphate  (cytosol)
   Genes: yhfT [BSU10360] or ldeI [BSU18250] or lcfB [BSU10270] or lcfA [BSU28560]

26. Fatty acid  CoA ligase  anteiso C170 (FACOAL170_anteiso)
   ATP + Coenzyme A + Fatty acid (Anteiso-C17:0) <=> AMP + Anteiso C170 CoA + Diphosphate  (cytosol)
   Genes: lcfA [BSU28560] or lcfB [BSU10270] or yhfT [BSU10360] or ldeI [BSU18250]

27. Fatty acid  CoA ligase  anteiso C150 (FACOAL150_anteiso)
   ATP + Coenzyme A + Fatty acid (Anteiso-C15:0) <=> AMP + Anteiso C150 CoA + Diphosphate  (cytosol)
   Genes: lcfA [BSU28560] or ldeI [BSU18250] or yhfT [BSU10360] or lcfB [BSU10270]

28. Fatty acid  CoA ligase  Iso C160 (FACOAL160_ISO)
   ATP + Coenzyme A + Fatty acid (iso-C16:0) <=> AMP + Iso C160 CoA + Diphosphate  (cytosol)
   Genes: lcfB [BSU10270] or yhfT [BSU10360] or ldeI [BSU18250] or lcfA [BSU28560]

Genes: fadA, plsC, pgsA, pssA, clsB, clsC, clsA, fadN, mmgB, ldeF, fadB, BG12900, psd, ugtP, ldeI, yhfT, lcfA, lcfB, acdA, mmgC, cdsA